MetaCyc:vitamin E biosynthesis (tocotrienols) in Arabidopsis thaliana
Subsystem of Model Exported from COBRA Toolbox (emilpaulitz/PCM), a genome-scale metabolic model of Arabidopsis thaliana. It holds 6 reactions and 4 genes.

1. geranylgeranyl-diphosphate:homogentisate geranylgeranyltransferase, EC 2.5.1.116
   Geranylgeranyl_diphosphate + Homogentisate → CO2, carbon dioxide + Diphosphate, Pyrophosphate + 6-Geranylgeranyl-2-methylbenzene-1,4-diol  (chloroplast)
   Genes: Os06g0646900
   Rhea 38003, 38004; KEGG R10708; MetaNetX MNXR114027
   Note: Imported from aragem model, gpr from Uniprot

2. S-adenosyl-L-methionine:6-geranylgeranyl-2-methylbenzene-1,4-diol C3-methyltransferase, EC 2.1.1.295
   S-Adenosylmethionine + 6-Geranylgeranyl-2-methylbenzene-1,4-diol ⇌ Adenosylhomocysteine + H+, proton + 6-Geranylgeranyl-2,3-dimethylbenzene-1,4-diol  (chloroplast)
   Genes: APG1
   Rhea 38007, 38008; KEGG R10710; MetaNetX MNXR114029

3. S-adenosyl-L-methionine:gamma-tocotrienol 5-O-methyltransferase, EC 2.1.1.95
   S-Adenosylmethionine + gamma-Tocotrienol ⇌ Adenosylhomocysteine + H+, proton + alpha-Tocotrienol  (chloroplast)
   Genes: G-TMT
   Rhea 38095, 38096; KEGG R10491; MetaNetX MNXR113827

4. S-adenosyl-L-methionine:delta-tocotrienol 5-O-methyltransferase, EC 2.1.1.95
   S-Adenosylmethionine + delta-Tocotrienol ⇌ Adenosylhomocysteine + H+, proton + beta-Tocotrienol  (chloroplast)
   Genes: G-TMT
   Rhea 38091, 38092; KEGG R10492; MetaNetX MNXR113828

5. gamma-tocotrienol lyase (decyclizing), EC 5.5.1.24
   gamma-Tocotrienol ⇌ 6-Geranylgeranyl-2,3-dimethylbenzene-1,4-diol  (chloroplast)
   Genes: VTE1
   Rhea 38023, 38024; KEGG R10624; MetaNetX MNXR113948

6. delta-tocotrienol lyase (decyclizing), EC 5.5.1.24
   delta-Tocotrienol ⇌ 6-Geranylgeranyl-2-methylbenzene-1,4-diol  (chloroplast)
   Genes: VTE1
   Rhea 38015, 38016; KEGG R10623; MetaNetX MNXR113947

Genes: Os06g0646900, APG1, VTE1, G-TMT